Pentose and glucuronate interconversions - Pseudomonas monteilii SB3101
KEGG pathway pmot00040
Organism: Pseudomonas monteilii SB3101 (Prokaryotes > Bacteria > other Gammaproteobacteria > Pseudomonas)
Derived from the reference map by orthology, which does not show that the pathway is active here.
Class: Metabolism > Carbohydrate metabolism

Reactions
* UDP-glucose <=> UDP-glucuronate. UDP-glucose + H2O + 2 NAD+ <=> UDP-glucuronate + 2 NADH + 2 H+ (R00286, EC 1.1.1.22). Catalysed by UDPglucose 6-dehydrogenase: X970_13965.
* D-Glucose 1-phosphate => UDP-glucose. UTP + D-Glucose 1-phosphate <=> Diphosphate + UDP-glucose (R00289, EC 2.7.7.9). Catalysed by UTP--glucose-1-phosphate uridylyltransferase: X970_15575.
* 2,5-Dioxopentanoate => 2-Oxoglutarate. 2,5-Dioxopentanoate + NADP+ + H2O <=> 2-Oxoglutarate + NADPH + H+ (R00264, EC 1.2.1.26). Catalysed by 2,5-dioxopentanoate dehydrogenase: X970_08210, X970_08670, X970_14520, X970_19000.
* D-Ribulose 5-phosphate <=> D-Xylulose 5-phosphate (R01529, EC 5.1.3.1). Catalysed by ribulose-phosphate 3-epimerase: X970_00440.
* D-Ribulose 1-phosphate <=> Glycerone phosphate + Glycolaldehyde (R12696, EC 4.1.2.17). Catalysed by L-fuculose-phosphate aldolase: X970_06170.
